Nucleotide metabolism - Herbaspirillum frisingense
KEGG pathway hfr01232
Organism: Herbaspirillum frisingense (Prokaryotes > Bacteria > Betaproteobacteria > Herbaspirillum)
Genes are placed on KEGG's reference pathway by orthology. The organism may not use every step.
Class: Pathway map

Deoxyribonucleotide biosynthesis, ADP/GDP/CDP/UDP => dATP/dGTP/dCTP/dUTP (module M00053, complete in this genome)
Step 1: ADP => dADP. dADP + Thioredoxin disulfide + H2O <=> Thioredoxin + ADP (R02017, EC 1.17.4.1). Catalysed by ribonucleoside-diphosphate reductase alpha chain: G5S34_01815; ribonucleoside-diphosphate reductase beta chain: G5S34_01820.
Step 2: dADP <=> dATP. ATP + dADP <=> ADP + dATP (R01137, EC 2.7.4.6). Catalysed by nucleoside-diphosphate kinase: ndk (G5S34_15810).
Step 3: New starting compound: GDP => dGDP. dGDP + Thioredoxin disulfide + H2O <=> GDP + Thioredoxin (R02019, EC 1.17.4.1). Catalysed by ribonucleoside-diphosphate reductase alpha chain: G5S34_01815; ribonucleoside-diphosphate reductase beta chain: G5S34_01820.
Step 4: dGDP <=> dGTP. ATP + dGDP <=> ADP + dGTP (R01857, EC 2.7.4.6). Catalysed by nucleoside-diphosphate kinase: ndk.
Step 5: New starting compound: CDP => dCDP. dCDP + Thioredoxin disulfide + H2O <=> Thioredoxin + CDP (R02024, EC 1.17.4.1). Catalysed by ribonucleoside-diphosphate reductase alpha chain: G5S34_01815; ribonucleoside-diphosphate reductase beta chain: G5S34_01820.
Step 6: dCDP <=> dCTP. ATP + dCDP <=> ADP + dCTP (R02326, EC 2.7.4.6). Catalysed by nucleoside-diphosphate kinase: ndk.
Step 7: New starting compound: UDP <=> dUDP. dUDP + Thioredoxin disulfide + H2O <=> Thioredoxin + UDP (R02018, EC 1.17.4.1). Catalysed by ribonucleoside-diphosphate reductase alpha chain: G5S34_01815; ribonucleoside-diphosphate reductase beta chain: G5S34_01820.
Step 8: dUDP <=> dUTP. ATP + dUDP <=> ADP + dUTP (R02331, EC 2.7.4.6). Catalysed by nucleoside-diphosphate kinase: ndk.

Pyrimidine deoxyribonucleotide biosynthesis, UDP => dTTP (module M00938, complete in this genome)
Step 1: UDP <=> dUDP. Reaction R02018 (G5S34_01815, G5S34_01820), as in step 7 of module M00053.
Step 2: dUDP <=> dUTP. Reaction R02331 (ndk), as in step 8 of module M00053.
Step 3: dUTP => dUMP. dUTP + H2O <=> dUMP + Diphosphate (R02100, EC 3.6.1.23). Catalysed by dUTP diphosphatase: dut (G5S34_07290).
Step 4: dUMP => dTMP. dUMP + 5,10-Methylenetetrahydrofolate <=> Dihydrofolate + dTMP (R02101, EC 2.1.1.45). Catalysed by thymidylate synthase: G5S34_18920.
Step 5: dTMP => dTDP. ATP + dTMP <=> ADP + dTDP (R02094, EC 2.7.4.9). Catalysed by dTMP kinase: G5S34_13900.
Step 6: dTDP <=> dTTP. ATP + dTDP <=> ADP + dTTP (R02093, EC 2.7.4.6). Catalysed by nucleoside-diphosphate kinase: ndk.

Guanine ribonucleotide biosynthesis, IMP => GDP,GTP (module M00050, complete in this genome)
Step 1: IMP => Xanthosine 5'-phosphate. IMP + NAD+ + H2O <=> Xanthosine 5'-phosphate + NADH + H+ (R01130, EC 1.1.1.205). Catalysed by IMP dehydrogenase: guaB (G5S34_12010).
Step 2: Xanthosine 5'-phosphate => GMP. ATP + Xanthosine 5'-phosphate + Ammonia <=> AMP + Diphosphate + GMP (R01230, EC 6.3.5.2). Catalysed by GMP synthase (glutamine-hydrolysing): guaA (G5S34_12015), G5S34_12165. Alternatively: ATP + Xanthosine 5'-phosphate + L-Glutamine + H2O <=> AMP + Diphosphate + GMP + L-Glutamate (R01231, EC 6.3.5.2). Catalysed by GMP synthase (glutamine-hydrolysing): guaA, G5S34_12165.
Step 3: GMP <=> GDP. ATP + GMP <=> ADP + GDP (R00332, EC 2.7.4.8). Catalysed by guanylate kinase: gmk (G5S34_11630).
Step 4: GDP <=> GTP. ATP + GDP <=> ADP + GTP (R00330, EC 2.7.4.6). Catalysed by nucleoside-diphosphate kinase: ndk.

Pyrimidine ribonucleotide biosynthesis, UMP => UDP/UTP,CDP/CTP (module M00052, complete in this genome)
Step 1: UMP <=> UDP. ATP + UMP <=> ADP + UDP (R00158, EC 2.7.4.22). Catalysed by uridylate kinase: G5S34_11875.
Step 2: UDP <=> UTP. ATP + UDP <=> ADP + UTP (R00156, EC 2.7.4.6). Catalysed by nucleoside-diphosphate kinase: ndk.
Step 3: UTP => CTP. ATP + UTP + Ammonia <=> ADP + Orthophosphate + CTP (R00571, EC 6.3.4.2). Catalysed by CTP synthase: G5S34_14525. Alternatively: ATP + UTP + L-Glutamine + H2O <=> ADP + Orthophosphate + CTP + L-Glutamate (R00573, EC 6.3.4.2). Catalysed by CTP synthase: G5S34_14525.
Step 4: CTP <=> CDP. ATP + CDP <=> ADP + CTP (R00570, EC 2.7.4.6). Catalysed by nucleoside-diphosphate kinase: ndk.

Adenine ribonucleotide degradation, AMP => Urate (module M00958, complete in this genome)
Step 1: AMP => IMP. Reaction R00181. No gene is listed for this step.
Step 2: IMP => Inosine. IMP + H2O <=> Inosine + Orthophosphate (R01126, EC 3.1.3.5). Catalysed by 5'-nucleotidase: G5S34_22650; 5'/3'-nucleotidase: surE (G5S34_15840).
Step 3: From the substrate of step 1: AMP => Adenosine. AMP + H2O <=> Adenosine + Orthophosphate (R00183, EC 3.1.3.5). Catalysed by 5'-nucleotidase: G5S34_22650; 5'/3'-nucleotidase: surE.
Step 4: Adenosine => Inosine. Adenosine + H2O <=> Inosine + Ammonia (R01560, EC 3.5.4.4). Catalysed by purine-nucleoside/S-methyl-5'-thioadenosine phosphorylase / adenosine deaminase: pgeF (G5S34_16050).
Step 5: Inosine <=> Hypoxanthine. Inosine + Orthophosphate <=> Hypoxanthine + alpha-D-Ribose 1-phosphate (R01863, EC 2.4.2.1). Catalysed by purine-nucleoside/S-methyl-5'-thioadenosine phosphorylase / adenosine deaminase: pgeF; purine/pyrimidine-nucleoside phosphorylase: G5S34_07460.
Step 6: Hypoxanthine => Xanthine. Hypoxanthine + NAD+ + H2O <=> Xanthine + NADH + H+ (R01768, EC 1.17.1.4). Catalysed by xanthine dehydrogenase small subunit: xdhA (G5S34_17895); xanthine dehydrogenase large subunit: xdhB (G5S34_17900).
Step 7: Xanthine => Urate. Xanthine + NAD+ + H2O <=> Urate + NADH + H+ (R02103, EC 1.17.1.4). Catalysed by xanthine dehydrogenase small subunit: xdhA; xanthine dehydrogenase large subunit: xdhB.

Adenine ribonucleotide biosynthesis, IMP => ADP,ATP (module M00049, complete in this genome)
Step 1: IMP => N6-(1,2-Dicarboxyethyl)-AMP. GTP + IMP + L-Aspartate <=> GDP + Orthophosphate + N6-(1,2-Dicarboxyethyl)-AMP (R01135, EC 6.3.4.4). Catalysed by adenylosuccinate synthase: G5S34_15745.
Step 2: N6-(1,2-Dicarboxyethyl)-AMP => AMP. N6-(1,2-Dicarboxyethyl)-AMP <=> Fumarate + AMP (R01083, EC 4.3.2.2). Catalysed by adenylosuccinate lyase: purB (G5S34_03645).
Step 3: AMP <=> ADP. ATP + AMP <=> 2 ADP (R00127, EC 2.7.4.3). Catalysed by adenylate kinase: adk (G5S34_05985).
Step 4: ADP <=> ATP. ATP + NDP <=> ADP + Nucleoside triphosphate (R00331, EC 2.7.4.6). Catalysed by nucleoside-diphosphate kinase: ndk.

Guanine ribonucleotide degradation, GMP => Urate (module M00959, complete in this genome)
Step 1: GMP => Guanosine. GMP + H2O <=> Guanosine + Orthophosphate (R01227, EC 3.1.3.5). Catalysed by 5'-nucleotidase: G5S34_22650; 5'/3'-nucleotidase: surE.
Step 2: Guanosine <=> Guanine. Guanosine + Orthophosphate <=> Guanine + alpha-D-Ribose 1-phosphate (R02147, EC 2.4.2.1). Catalysed by purine-nucleoside/S-methyl-5'-thioadenosine phosphorylase / adenosine deaminase: pgeF; purine/pyrimidine-nucleoside phosphorylase: G5S34_07460.
Step 3: Guanine => Xanthine. Guanine + H2O <=> Xanthine + Ammonia (R01676, EC 3.5.4.3). Catalysed by guanine deaminase: guaD (G5S34_17910).
Step 4: Xanthine => Urate. Reaction R02103 (xdhA, xdhB), as in step 7 of module M00958.

Further reactions
* AMP => Adenine. AMP + H2O <=> Adenine + D-Ribose 5-phosphate (R00182, EC 3.2.2.4). Catalysed by AMP nucleosidase: G5S34_21420.
* Adenine => Hypoxanthine. Adenine + H2O <=> Hypoxanthine + Ammonia (R01244, EC 3.5.4.2). Catalysed by adenine deaminase: G5S34_22715.
* dGTP => Deoxyguanosine. dGTP + H2O <=> Deoxyguanosine + Triphosphate (R01856, EC 3.1.5.1). Catalysed by dGTPase: G5S34_22430.
* dGMP => Deoxyguanosine. dGMP + H2O <=> Deoxyguanosine + Orthophosphate (R01968, EC 3.1.3.5). Catalysed by 5'-nucleotidase: G5S34_22650; 5'/3'-nucleotidase: surE.
* dGMP <=> dGDP. ATP + dGMP <=> ADP + dGDP (R02090, EC 2.7.4.8). Catalysed by guanylate kinase: gmk.
* Uracil => UMP. UMP + Diphosphate <=> Uracil + 5-Phospho-alpha-D-ribose 1-diphosphate (R00966, EC 2.4.2.9). Catalysed by uracil phosphoribosyltransferase: upp (G5S34_03720); pyrimidine operon attenuation protein / uracil phosphoribosyltransferase: pyrR (G5S34_02245).
* UMP => Uridine. UMP + H2O <=> Uridine + Orthophosphate (R00963, EC 3.1.3.5). Catalysed by 5'-nucleotidase: G5S34_22650; 5'/3'-nucleotidase: surE.
* Uridine <=> Uracil. Uridine + Orthophosphate <=> Uracil + alpha-D-Ribose 1-phosphate (R01876, EC 2.4.2.2). Catalysed by purine/pyrimidine-nucleoside phosphorylase: G5S34_07460.
* CMP => Cytidine. CMP + H2O <=> Cytidine + Orthophosphate (R00511, EC 3.1.3.5). Catalysed by 5'-nucleotidase: G5S34_22650; 5'/3'-nucleotidase: surE.
* CMP <=> CDP. ATP + CMP <=> ADP + CDP (R00512, EC 2.7.4.25). Catalysed by CMP/dCMP kinase: G5S34_19980.
* Cytidine <=> Cytosine. Cytidine + Orthophosphate <=> Cytosine + alpha-D-Ribose 1-phosphate (R02296, EC 2.4.2.2). Catalysed by purine/pyrimidine-nucleoside phosphorylase: G5S34_07460.
* dCTP => dCMP. dCTP + H2O <=> dCMP + Diphosphate (R01668, EC 3.6.1.12). Catalysed by dCTP diphosphatase: G5S34_02640.
* dUMP => dUDP. ATP + dUMP <=> ADP + dUDP (R02098, EC 2.7.4.9). Catalysed by dTMP kinase: G5S34_13900.
* dUMP => Deoxyuridine. dUMP + H2O <=> Deoxyuridine + Orthophosphate (R02102, EC 3.1.3.5). Catalysed by 5'-nucleotidase: G5S34_22650; 5'/3'-nucleotidase: surE.
* dCMP => Deoxycytidine. dCMP + H2O <=> Deoxycytidine + Orthophosphate (R01664, EC 3.1.3.5). Catalysed by 5'-nucleotidase: G5S34_22650; 5'/3'-nucleotidase: surE.
* dCMP <=> dCDP. ATP + dCMP <=> ADP + dCDP (R01665, EC 2.7.4.25). Catalysed by CMP/dCMP kinase: G5S34_19980.
* dCTP => dUTP. dCTP + H2O <=> dUTP + Ammonia (R02325, EC 3.5.4.13). Catalysed by dCTP deaminase: G5S34_18975.
* dTMP => Thymidine. dTMP + H2O <=> Thymidine + Orthophosphate (R01569, EC 3.1.3.5). Catalysed by 5'-nucleotidase: G5S34_22650; 5'/3'-nucleotidase: surE.
* Thymidine <=> Thymine. Thymidine + Orthophosphate <=> Thymine + 2-Deoxy-D-ribose 1-phosphate (R01570, EC 2.4.2.2, 2.4.2.4). Catalysed by thymidine phosphorylase: phnN (G5S34_06815); purine/pyrimidine-nucleoside phosphorylase: G5S34_07460.
* dTTP => dTMP. dTTP + H2O <=> dTMP + Diphosphate (R11323, EC 3.6.1.-). Catalysed by nucleoside triphosphate pyrophosphatase: G5S34_19295.
* Adenosine <=> AMP. ATP + Adenosine <=> ADP + AMP (R00185, EC 2.7.1.20). Catalysed by adenosine kinase: G5S34_01840.
* Adenosine <=> Adenine. Adenosine + Orthophosphate <=> Adenine + alpha-D-Ribose 1-phosphate (R01561, EC 2.4.2.1). Catalysed by purine-nucleoside/S-methyl-5'-thioadenosine phosphorylase / adenosine deaminase: pgeF; purine/pyrimidine-nucleoside phosphorylase: G5S34_07460.
* Xanthosine 5'-phosphate => Xanthosine. Xanthosine 5'-phosphate + H2O <=> Xanthosine + Orthophosphate (R02719, EC 3.1.3.5). Catalysed by 5'-nucleotidase: G5S34_22650; 5'/3'-nucleotidase: surE.
* Xanthosine <=> Xanthine. Xanthosine + Orthophosphate <=> Xanthine + alpha-D-Ribose 1-phosphate (R02297, EC 2.4.2.1). Catalysed by purine/pyrimidine-nucleoside phosphorylase: G5S34_07460.
* UTP => UMP. UTP + H2O <=> UMP + Diphosphate (R00662, EC 3.6.1.-). Catalysed by nucleoside triphosphate pyrophosphatase: G5S34_19295.
* CTP => CMP. CTP + H2O <=> CMP + Diphosphate (R00515, EC 3.6.1.-). Catalysed by nucleoside triphosphate pyrophosphatase: G5S34_19295.
* XTP => Xanthosine 5'-phosphate. XTP + H2O <=> Xanthosine 5'-phosphate + Diphosphate (R02720, EC 3.6.1.66). Catalysed by XTP/dITP diphosphohydrolase: rdgB (G5S34_11650).
* dIDP <=> dITP. ATP + dIDP <=> ADP + dITP (R03530, EC 2.7.4.6). Catalysed by nucleoside-diphosphate kinase: ndk.
* dITP => 2'-Deoxyinosine 5'-phosphate. dITP + H2O <=> 2'-Deoxyinosine 5'-phosphate + Diphosphate (R03531, EC 3.6.1.66). Catalysed by XTP/dITP diphosphohydrolase: rdgB.
* 2'-Deoxyinosine 5'-phosphate => Deoxyinosine. 2'-Deoxyinosine 5'-phosphate + H2O <=> Deoxyinosine + Orthophosphate (R12958, EC 3.1.3.5). Catalysed by 5'-nucleotidase: G5S34_22650; 5'/3'-nucleotidase: surE.
* IDP <=> ITP. ATP + IDP <=> ADP + ITP (R00722, EC 2.7.4.6). Catalysed by nucleoside-diphosphate kinase: ndk.
* dAMP <=> dADP. ATP + dAMP <=> ADP + dADP (R01547, EC 2.7.4.3). Catalysed by adenylate kinase: adk.
* dAMP => Deoxyadenosine. dAMP + H2O <=> Deoxyadenosine + Orthophosphate (R02088, EC 3.1.3.5). Catalysed by 5'-nucleotidase: G5S34_22650; 5'/3'-nucleotidase: surE.

Modules complete in this genome
* Adenine ribonucleotide biosynthesis, IMP => ADP,ATP (M00049)
* Guanine ribonucleotide biosynthesis, IMP => GDP,GTP (M00050)
* Pyrimidine ribonucleotide biosynthesis, UMP => UDP/UTP,CDP/CTP (M00052)
* Deoxyribonucleotide biosynthesis, ADP/GDP/CDP/UDP => dATP/dGTP/dCTP/dUTP (M00053)
* Pyrimidine deoxyribonucleotide biosynthesis, UDP => dTTP (M00938)
* Guanine ribonucleotide degradation, GMP => Urate (M00959)
* Adenine ribonucleotide degradation, AMP => Urate (M00958)
